One subsystem of 210007.7 (emmamglass/PATHGENN), a genome-scale metabolic model of Streptococcus mutans UA159: 4 reactions and 2 genes.
The model file names no subsystems; reactions are grouped by the subsystem or pathway that their identifiers have in BiGG, VMH, KEGG or MetaCyc, so a group may be only a fragment of its pathway.
Gene identifiers with a prefix, such as lmoi:VV02_08280, appear to be sequence matches in KEGG and can belong to other species.

reaction | equation | compartment | EC | gene rule | PMID
4-isopropenyl-7-methyloxepan-2-one lactonohydrolase | (4S,7R)-4-Isopropenyl-7-methyl-2-oxo-oxepanone + H2O -> (3S)-6-Hydroxy-3-isopropenyl-heptanoate + H+ | cytosol | 3.1.1.83 | lmoi:VV02_08280 or lmoi:VV02_16325 | -
Monoterpene Epsilon-Lactone Hydrolase | (3S,6S)-6-Isopropenyl-3-methyl-2-oxo-oxepanone -> (5S)-6-Hydroxy-5-isopropenyl-2-methylhexanoate | cytosol | 3.1.1.83 | lmoi:VV02_08280 or lmoi:VV02_16325 | -
Monoterpene Epsilon-Lactone Hydrolase | (4R,7R)-4-Isopropenyl-7-methyl-2-oxo-oxepanone -> (3R)-6-Hydroxy-3-isopropenyl-heptanoate | cytosol | 3.1.1.83 | lmoi:VV02_08280 or lmoi:VV02_16325 | -
Isopropenylmethyloxepan-2-One Lactonohydrolase | (3S,6R)-6-Isopropenyl-3-methyl-2-oxo-oxepanone -> (5R)-6-Hydroxy-5-isopropenyl-2-methylhexanoate | cytosol | 3.1.1.83 | lmoi:VV02_08280 or lmoi:VV02_16325 | -

Genes: lmoi:VV02_08280, lmoi:VV02_16325

Subsystem: Limonene and pinene degradation